Aliivibrio_sp_A24_bc68_testmultiplegenomes (TheMEMOLab/SalmonMicrobialGenomeAtlas_SMGA): Amino sugar and nucleotide sugar metabolism
Organism: an organism or community that the file does not name
17 reactions and 19 genes.
The model file names no subsystems; reactions are grouped by the subsystem or pathway that their identifiers have in BiGG, VMH, KEGG or MetaCyc, so a group may be only a fragment of its pathway.

- H2O + N,N'-diacetylchitobiose -> 2 N-Acetyl-D-glucosamine in the cytosol. chitobiose N acetylglucosaminohydrolase (EC 3.2.1.52), encoded by Aliivibrio_sp._A24_bc68__testmultiplegenomes.RAST.CDS.469 or Aliivibrio_sp._A24_bc68__testmultiplegenomes.RAST.CDS.3121 or Aliivibrio_sp._A24_bc68__testmultiplegenomes.RAST.CDS.4070.
- ATP + N-Acetyl-D-glucosamine -> H+ + ADP + N-Acetyl-D-glucosamine 6-phosphate in the cytosol. ATP N acetyl D glucosamine 6 phosphotransferase (EC 2.7.1.59), encoded by Aliivibrio_sp._A24_bc68__testmultiplegenomes.RAST.CDS.1335.
- H2O + N-Acetyl-D-glucosamine 6-phosphate <-> Acetate + D-Glucosamine 6-phosphate in the cytosol. N Acetyl D glucosamine 6 phosphate amidohydrolase (EC 3.5.1.25), encoded by Aliivibrio_sp._A24_bc68__testmultiplegenomes.RAST.CDS.2192 or Aliivibrio_sp._A24_bc68__testmultiplegenomes.RAST.CDS.2191 or Aliivibrio_sp._A24_bc68__testmultiplegenomes.RAST.CDS.2035.
- H2O + D-Glucosamine 6-phosphate -> Ammonium + D-Fructose 6-phosphate in the cytosol. D glucosamine 6 phosphate aminohydrolase ketol isomerizing (EC 3.5.99.6), encoded by Aliivibrio_sp._A24_bc68__testmultiplegenomes.RAST.CDS.261.
- D-Glucosamine 1-phosphate <-> D-Glucosamine 6-phosphate in the cytosol. D Glucosamine 1 phosphate 1 6 phosphomutase (EC 5.4.2.10), encoded by Aliivibrio_sp._A24_bc68__testmultiplegenomes.RAST.CDS.2372.
- N-Acetyl-D-glucosamine 6-phosphate <-> N-Acetyl-D-mannosamine 6-phosphate in the cytosol. N Acetyl D glucosamine 6 phosphate 2 epimerase (EC 5.1.3.9), encoded by Aliivibrio_sp._A24_bc68__testmultiplegenomes.RAST.CDS.2190.
- H2O + N-acetylmuramate 6-phosphate <-> H+ + D-Lactate + N-Acetyl-D-glucosamine 6-phosphate in the cytosol. N acetylmuramate 6 phosphate hydro lyase N acetyl D glucosamine 6 phosphate forming (EC 4.2.1.126), encoded by Aliivibrio_sp._A24_bc68__testmultiplegenomes.RAST.CDS.1694.
- Nicotinamide adenine dinucleotide phosphate + UDP-N-acetylmuramate <-> H+ + Nicotinamide adenine dinucleotide phosphate - reduced + UDP-N-acetyl-3-O-(1-carboxyvinyl)-D-glucosamine in the cytosol. UDP N acetylmuramate NADP plus oxidoreductase (EC 1.1.1.158, 1.3.1.98), encoded by Aliivibrio_sp._A24_bc68__testmultiplegenomes.RAST.CDS.200.
- Acetyl-CoA + D-Glucosamine 1-phosphate -> H+ + Coenzyme A + N-Acetyl-D-glucosamine 1-phosphate in the cytosol. Acetyl CoA D glucosamine 1 phosphate N acetyltransferase (EC 2.3.1.157), encoded by Aliivibrio_sp._A24_bc68__testmultiplegenomes.RAST.CDS.76 and Aliivibrio_sp._A24_bc68__testmultiplegenomes.RAST.CDS.76.
- UTP + N-Acetyl-D-glucosamine 1-phosphate -> Diphosphate + UDP-N-acetyl-D-glucosamine in the cytosol. UTP N acetyl alpha D glucosamine 1 phosphate uridylyltransferase (EC 2.7.7.23), encoded by Aliivibrio_sp._A24_bc68__testmultiplegenomes.RAST.CDS.76 and Aliivibrio_sp._A24_bc68__testmultiplegenomes.RAST.CDS.76.
- H2O + UDP-N-acetyl-D-glucosamine -> UDP + N-Acetyl-D-mannosamine in the cytosol. UDP N acetyl D glucosamine 2 epimerase (EC 3.2.1.183, 5.1.3.14), encoded by Aliivibrio_sp._A24_bc68__testmultiplegenomes.RAST.CDS.2703.
- H2O + Phosphoenolpyruvate + N-Acetyl-D-mannosamine -> Phosphate + N-Acetylneuraminate in the cytosol. phosphoenolpyruvate N acetyl D mannosamine C 1 carboxyvinyltransferase phosphate hydrolysing 2 carboxy 2 oxoethyl forming (EC 2.5.1.56, 4.1.3.19), encoded by Aliivibrio_sp._A24_bc68__testmultiplegenomes.RAST.CDS.2698.
- N-Acetylneuraminate <-> Pyruvate + N-Acetyl-D-mannosamine in the cytosol. N Acetylneuraminate pyruvate lyase N acetyl D mannosamine forming (EC 2.7.1.59, 4.1.3.3, 4.2.1.66), encoded by Aliivibrio_sp._A24_bc68__testmultiplegenomes.RAST.CDS.2194.
- ATP + N-Acetyl-D-mannosamine -> H+ + ADP + N-Acetyl-D-mannosamine 6-phosphate in the cytosol. ATP N acyl D mannosamine 6 phosphotransferase (EC 2.7.1.60), encoded by Aliivibrio_sp._A24_bc68__testmultiplegenomes.RAST.CDS.2189.
- UDP-N-acetyl-D-glucosamine <-> UDP-N-acetyl-D-mannosamine in the cytosol. UDP N acetyl D glucosamine 2 epimerase (EC 5.1.3.14), encoded by Aliivibrio_sp._A24_bc68__testmultiplegenomes.RAST.CDS.2703.
- H2O + 2 Nicotinamide adenine dinucleotide + UDP-N-acetyl-D-mannosamine <-> 3 H+ + 2 Nicotinamide adenine dinucleotide - reduced + UDP-N-acetyl-D-mannosaminouronate in the cytosol. UDP N acetyl D mannosamine NAD plus 1 oxidoreductase (EC 1.1.1.-, 1.1.1.336), encoded by Aliivibrio_sp._A24_bc68__testmultiplegenomes.RAST.CDS.2702.
- Phosphoenolpyruvate + UDP-N-acetyl-D-glucosamine -> Phosphate + UDP-N-acetyl-3-O-(1-carboxyvinyl)-D-glucosamine in the cytosol. Phosphoenolpyruvate UDP N acetyl D glucosamine 1 carboxyvinyl transferase (EC 2.5.1.7), encoded by Aliivibrio_sp._A24_bc68__testmultiplegenomes.RAST.CDS.2469.

Genes: Aliivibrio_sp._A24_bc68__testmultiplegenomes.RAST.CDS.469, Aliivibrio_sp._A24_bc68__testmultiplegenomes.RAST.CDS.3121, Aliivibrio_sp._A24_bc68__testmultiplegenomes.RAST.CDS.4070, Aliivibrio_sp._A24_bc68__testmultiplegenomes.RAST.CDS.2703, Aliivibrio_sp._A24_bc68__testmultiplegenomes.RAST.CDS.76, Aliivibrio_sp._A24_bc68__testmultiplegenomes.RAST.CDS.2469, Aliivibrio_sp._A24_bc68__testmultiplegenomes.RAST.CDS.261, Aliivibrio_sp._A24_bc68__testmultiplegenomes.RAST.CDS.1335, Aliivibrio_sp._A24_bc68__testmultiplegenomes.RAST.CDS.2698, Aliivibrio_sp._A24_bc68__testmultiplegenomes.RAST.CDS.2194, Aliivibrio_sp._A24_bc68__testmultiplegenomes.RAST.CDS.2192, Aliivibrio_sp._A24_bc68__testmultiplegenomes.RAST.CDS.2191, Aliivibrio_sp._A24_bc68__testmultiplegenomes.RAST.CDS.2035, Aliivibrio_sp._A24_bc68__testmultiplegenomes.RAST.CDS.2372, Aliivibrio_sp._A24_bc68__testmultiplegenomes.RAST.CDS.2190, Aliivibrio_sp._A24_bc68__testmultiplegenomes.RAST.CDS.2189, Aliivibrio_sp._A24_bc68__testmultiplegenomes.RAST.CDS.200, Aliivibrio_sp._A24_bc68__testmultiplegenomes.RAST.CDS.2702, Aliivibrio_sp._A24_bc68__testmultiplegenomes.RAST.CDS.1694